One subsystem of 1307444.5 (emmamglass/Bacterial_Pathogens_GENRE_Database), a genome-scale metabolic model of Fusobacterium hwasookii ChDC F300: 5 reactions and 7 genes.
The model file names no subsystems; reactions are grouped by the subsystem or pathway that their identifiers have in BiGG, VMH, KEGG or MetaCyc, so a group may be only a fragment of its pathway.
The model names genes by KEGG entries, such as fhw:RN87_01880. These are probably homologs, not this organism's own genes.

1. 4-Nitrophenylphosphatase, EC 3.1.3.1, 3.1.3.2, 3.1.3.41
   4-Nitrophenyl phosphate + H2O <=> PNP + Phosphate  (cytosol)
   Genes: fhw:RN87_01880 or fhw:RN87_09595

2. rxn06609, EC 1.1.99.31
   (S)-4-Hydroxymandelate + A <=> 4-Hydroxybenzoylformate + AH2  (cytosol)
   Genes: bhm:D558_0941

3. (S)-2-Hydroxy-2-Phenylacetate:Acceptor 2-Oxidoreductase, EC 1.1.99.31
   (S)-Mandelate + FMN <=> Benzoylformate + FMNH2  (cytosol)
   Genes: bhm:D558_0941

4. 3-hydroxy-5-oxohexanoyl-CoA:acetate CoA-transferase, EC 2.8.3.-, 2.8.3.8
   3-Hydroxy-5-oxohexanoate + Acetyl-CoA <=> 3-Hydroxy-5-oxohexanoyl-CoA + Acetate  (cytosol)
   Genes: fhw:RN87_00350 or fhw:RN87_00345

5. Acylamide aminohydrolase, EC 3.5.1.4
   Benzamide + H2O => NH3 + Benzoate  (cytosol)
   Genes: lagg:B0E33_10030 or vei:Veis_0353

Subsystem: Aminobenzoate degradation